One subsystem of CAG-269_sp904384245 (ParkinsonLab/Chicken_microbiome), a genome-scale metabolic model of an organism or community that the file does not name: 5 reactions and 4 genes.

- ATP + L-Aspartate ⇌ ADP + 4-Phospho-L-aspartate in the cytosol. ATP:L-aspartate 4-phosphotransferase (EC 2.7.2.4), encoded by k141_71_3641_2487.
- Pyruvate + L-Aspartate4-semialdehyde → H2O + H+ + (2S,4S)-4-Hydroxy-2,3,4,5-tetrahydrodipicolinate in the cytosol. L-Aspartate-4-semialdehyde hydro-lyase (adding pyruvate and cyclizing) (EC 4.3.3.7, 4.2.1.52), encoded by k141_71_2397_1558.
- H+ + NADH + (2S,4S)-4-Hydroxy-2,3,4,5-tetrahydrodipicolinate → H2O + NAD + tetrahydrodipicolinate in the cytosol. 2,3,4,5-Tetrahydrodipicolinate:NAD+ oxidoreductase (EC 1.17.1.8, 1.3.1.26), encoded by k141_71_1287_547.
- H+ + NADPH + (2S,4S)-4-Hydroxy-2,3,4,5-tetrahydrodipicolinate → H2O + NADP + tetrahydrodipicolinate in the cytosol. 2,3,4,5-Tetrahydrodipicolinate:NADP+ oxidoreductase (EC 1.17.1.8, 1.3.1.26), encoded by k141_71_1287_547.
- LL-2,6-Diaminopimelate ⇌ meso-2,6-Diaminopimelate in the cytosol. LL-2,6-Diaminoheptanedioate 2-epimerase (EC 5.1.1.7), encoded by k141_327_17117_16305.

Subsystem: L-lysine biosynthesis II